RS interactome in an organism or community that the file does not name
Subsystem of alpha_day_RS_DM (Subasree514/Flux_Simulations), a genome-scale metabolic model of an organism or community that the file does not name. It holds 12 reactions.

- CARBON-DIOXIDE + Peroxynitrite → Nitrosoperoxycarbonate in the cytoplasm. Peroxynitrite:co2, no gene assigned.
- H2CO3 + Hydroxyl Radical → H2O + Carbonate anion radical in the cytoplasm. oh_rad:hco3, no gene assigned.
- co3 + Hydroxyl Radical → Carbonate anion radical + Hydroxide Ion in the cytoplasm. co3:oh_rad, no gene assigned.
- Peroxynitrite → SUPER-OXIDE + Nitric oxide in the mitochondrion. no:o2s formation,Mitochondrial, no gene assigned.
- Peroxynitrite ⇌ OXYGEN-MOLECULE + Nitric oxide anion in the mitochondrion. no- formation,Mitochondrial, no gene assigned.
- H+ + Peroxynitrite → Nitrogen Dioxide Radical + Hydroxyl Radical in the mitochondrion. no2_rad formation,Mitochondrial, no gene assigned.
- SUPER-OXIDE + Nitric oxide → Peroxynitrite in the peroxisome. o2s:no,Peroxisomal, no gene assigned.
- SUPER-OXIDE + Nitric oxide → Peroxynitrite in the plastid. no:o2s,Chloroplastic, no gene assigned.
- Hydroxyl Radical + Chloride → Chlorine radical + Hydroxide Ion in the cytoplasm. cl:oh_rad, no gene assigned.
- Nitrite + Hydroxyl Radical → Nitrogen Dioxide Radical + Hydroxide Ion in the cytoplasm. no2:oh_rad, no gene assigned.
- SUPER-OXIDE + Nitrogen Dioxide Radical → Peroxynitrate in the cytoplasm. Peroxynitrate formation, no gene assigned.
- Nitric Oxide + Hydroxyl Radical → HNO2 in the cytoplasm. hno2 formation, no gene assigned.